ccme_p (ZOROLOLO/Chroococcidiopsis_GEM): lipid IVA biosynthesis (H. pylori)
Organism: an organism or community that the file does not name
4 reactions and 4 genes.

reaction | equation | compartment | EC | gene rule | PMID
(R)-3-Hydroxytetradecanoly-[acyl-carrier-protein]:UDP-N-acetyl-glucosamine 3-O-(3-hydroxytetradecanoyl)transferase | UDP-N-acetylglucosamine + HMA -> UDP-3-O-(beta-hydroxymyristoyl)-N-acetylglucosamine + ACP | cytosol | 2.3.1.129 | NZ_CP083761_1_484 | -
UDP-3-O-[(3R)-3-hydroxymyristoyl]-N-acetylglucosamine amidohydrolase | H2O + UDP-3-O-(beta-hydroxymyristoyl)-N-acetylglucosamine <-> Acetate + UDP-3-O-(beta-hydroxymyristoyl)-D-glucosamine | cytosol | 3.5.1.108 | NZ_CP083761_1_486 | -
(3R)-3-hydroxymyristoyl-[acyl-carrier protein]:UDP-3-O-[(3R)-3-hydroxymyristoyl]-alpha-D-glucosamine N-acetyltransferase | UDP-3-O-(beta-hydroxymyristoyl)-D-glucosamine + HMA -> H+ + UDP-2,3-bis(3-hydroxytetradecanoyl)glucosamine + ACP | cytosol | 2.3.1.191 | NZ_CP083761_1_4208 | -
UDP-2,3-bis(3-hydroxytetradecanoyl)glucosamine:2,3-bis-(3-hydroxytetradecanoyl)-alpha-D-glucosaminyl-1-phosphate 2,3-bis(3-hydroxytetradecanoyl)-glucosaminyltransferase | UDP-2,3-bis(3-hydroxytetradecanoyl)glucosamine + Lipid X <-> UDP + Lipid A disaccharide | cytosol | 2.4.1.182 | NZ_CP083761_1_483 | -

Genes: NZ_CP083761_1_486, NZ_CP083761_1_483, NZ_CP083761_1_4208, NZ_CP083761_1_484